Biosynthesis of type II polyketide backbone - Streptomyces noursei NK660
KEGG pathway salu01056
Organism: Streptomyces noursei NK660 (Prokaryotes > Bacteria > Actinomycetota > Streptomyces)
Genes are placed on KEGG's reference pathway by orthology. The organism may not use every step.
Class: Metabolism > Metabolism of terpenoids and polyketides

Reactions
Malonyl-CoA => 3,5,7,9,11,13,15-Heptaoxo-hexadecanoyl-[acp]. 8 Malonyl-CoA + Acyl-carrier protein <=> 3,5,7,9,11,13,15-Heptaoxo-hexadecanoyl-[acp] + 8 CO2 + 8 CoA (R09258, EC 2.3.1.-). Catalysed by minimal PKS ketosynthase (KS/KS alpha): DC74_6590; minimal PKS chain-length factor (CLF/KS beta): DC74_6591; minimal PKS acyl carrier protein: DC74_6592.
3,5,7,9,11,13,15-Heptaoxo-hexadecanoyl-[acp] <=> 7,9,12-Octaketide intermediate 1 (R09259). Catalysed by minimal PKS ketosynthase (KS/KS alpha): DC74_6590; minimal PKS chain-length factor (CLF/KS beta): DC74_6591; minimal PKS acyl carrier protein: DC74_6592.
7,9,12-Octaketide intermediate 1 => 7,9,12-Octaketide intermediate 2. 7,9,12-Octaketide intermediate 1 + NADPH + H+ <=> 7,9,12-Octaketide intermediate 2 + NADP+ (R09262, EC 1.1.1.-). Catalysed by ketoreductase: DC74_6593.
7,9,12-Octaketide intermediate 2 => 7,9,12-Octaketide intermediate 3. 7,9,12-Octaketide intermediate 2 <=> 7,9,12-Octaketide intermediate 3 + 2 H2O (R09265, EC 4.2.1.-). Catalysed by aromatase: DC74_6594.
Malonamoyl-[acyl-carrier protein] + Malonyl-CoA => 18-Carbamoyl-3,5,7,9,11,13,15,17-octaoxooctadecanoyl-[acp]. Malonamoyl-[acyl-carrier protein] + 8 Malonyl-CoA <=> 18-Carbamoyl-3,5,7,9,11,13,15,17-octaoxooctadecanoyl-[acp] + 8 CO2 + 8 CoA (R11516, EC 2.3.1.260). Catalysed by minimal PKS ketosynthase (KS/KS alpha): DC74_6590; minimal PKS chain-length factor (CLF/KS beta): DC74_6591; minimal PKS acyl carrier protein: DC74_6592.
18-Carbamoyl-3,5,7,9,11,13,15,17-octaoxooctadecanoyl-[acp] => C-9 Reduced nonaketamide. 18-Carbamoyl-3,5,7,9,11,13,15,17-octaoxooctadecanoyl-[acp] + NADPH + H+ <=> C-9 Reduced nonaketamide + NADP+ (R06642, EC 1.1.1.-). Catalysed by ketoreductase: DC74_6593.
Malonyl-CoA => 3,5,7,9,11,13,15,17,19-Nonaoxo-eicosanoyl-[acp]. 10 Malonyl-CoA + Acyl-carrier protein <=> 3,5,7,9,11,13,15,17,19-Nonaoxo-eicosanoyl-[acp] + 10 CO2 + 10 CoA (R06643, EC 2.3.1.235, 2.3.1.-). Catalysed by minimal PKS ketosynthase (KS/KS alpha): DC74_6590; minimal PKS chain-length factor (CLF/KS beta): DC74_6591; minimal PKS acyl carrier protein: DC74_6592.
7,9,12-Decaketide intermediate 1 => 7,9,12-Decaketide intermediate 2. 7,9,12-Decaketide intermediate 1 + NADPH + H+ <=> 7,9,12-Decaketide intermediate 2 + NADP+ (R09263, EC 1.1.1.-). Catalysed by ketoreductase: DC74_6593.
Acetyl-CoA + Malonyl-CoA => 3,5,7,9,11,13,15-Heptaoxo-hexadecanoyl-[acp]. Acetyl-CoA + 7 Malonyl-CoA + Acyl-carrier protein <=> 3,5,7,9,11,13,15-Heptaoxo-hexadecanoyl-[acp] + 7 CO2 + 7 CoA (R06635, EC 2.3.1.-). Catalysed by minimal PKS ketosynthase (KS/KS alpha): DC74_6590; minimal PKS chain-length factor (CLF/KS beta): DC74_6591; minimal PKS acyl carrier protein: DC74_6592.
Butanoyl-CoA + Malonyl-CoA => 3,5,7,9,11,13,15-Heptaoxo-octadecanoyl-[acp]. Butanoyl-CoA + 7 Malonyl-CoA + Acyl-carrier protein <=> 3,5,7,9,11,13,15-Heptaoxo-octadecanoyl-[acp] + 7 CO2 + 7 CoA (R06637, EC 2.3.1.-). Catalysed by minimal PKS ketosynthase (KS/KS alpha): DC74_6590; minimal PKS chain-length factor (CLF/KS beta): DC74_6591; minimal PKS acyl carrier protein: DC74_6592.
Malonyl-CoA + Propanoyl-CoA => 3,5,7,9,11,13,15,17,19-Nonaoxo-henicosanoyl-[acp]. Propanoyl-CoA + 9 Malonyl-CoA + Acyl-carrier protein <=> 3,5,7,9,11,13,15,17,19-Nonaoxo-henicosanoyl-[acp] + 9 CO2 + 9 CoA (R06644, EC 2.3.1.-). Catalysed by minimal PKS ketosynthase (KS/KS alpha): DC74_6590; minimal PKS chain-length factor (CLF/KS beta): DC74_6591; minimal PKS acyl carrier protein: DC74_6592.
Links 7,9,12-Decaketide intermediate 4 and 7,9,12-Decaketide intermediate 5. 7,9,12-Decaketide intermediate 4 + NADPH + H+ <=> 7,9,12-Decaketide intermediate 5 + NADP+ (R09264, EC 1.1.1.-). Catalysed by ketoreductase: DC74_6593.
Butanoyl-CoA + Malonyl-CoA => 3,5,7,9,11,13,15,17,19-Nonaoxo-docosanoyl-[acp]. Butanoyl-CoA + 9 Malonyl-CoA + Acyl-carrier protein <=> 3,5,7,9,11,13,15,17,19-Nonaoxo-docosanoyl-[acp] + 9 CO2 + 9 CoA (R06645, EC 2.3.1.-). Catalysed by minimal PKS ketosynthase (KS/KS alpha): DC74_6590; minimal PKS chain-length factor (CLF/KS beta): DC74_6591; minimal PKS acyl carrier protein: DC74_6592.

Modules complete in this genome
Type II polyketide backbone biosynthesis, acyl-CoA + malonyl-CoA => polyketide (M00778)
